sitosterol degradation to androstenedione in an organism or community that the file does not name
Subsystem of 2775506928_genes (wtscott31/megasphaera-mjr8396c-gem), a genome-scale metabolic model of an organism or community that the file does not name. It holds 22 reactions and 2 genes.

1. Succinyl-CoA:acetyl-CoA C-acyltransferase, EC 2.3.1.16, 2.3.1.9
   CoA + 3-Oxoadipyl-CoA → Acetyl-CoA + Succinyl-CoA  (cytosol)
   Genes: 2776382512 or 2776382513

2. acetyl-CoA:propanoyl-CoA 2-C-acetyltransferase, EC 2.3.1.16, 2.3.1.9
   Acetyl-CoA + Propionyl-CoA ⇌ CoA + 2-Methylacetoacetyl-CoA  (cytosol)
   Genes: 2776382512 or 2776382513

3. butanoyl-CoA:acetyl-CoA C-butanoyltransferase, EC 2.3.1.16, 2.3.1.9
   Acetyl-CoA + Butyryl-CoA ⇌ CoA + 3-Oxohexanoyl-CoA  (cytosol)
   Genes: 2776382512 or 2776382513

4. Octanoyl-CoA:acetyl-CoA C-acyltransferase, EC 2.3.1.16, 2.3.1.9
   Acetyl-CoA + Octanoyl-CoA ⇌ CoA + 3-Oxodecanoyl-CoA  (cytosol)
   Genes: 2776382512 or 2776382513

5. myristoyl-CoA:acetylCoA C-myristoyltransferase, EC 2.3.1.16, 2.3.1.9
   Acetyl-CoA + Myristoyl-CoA ⇌ CoA + 3-Oxopalmitoyl-CoA  (cytosol)
   Genes: 2776382512 or 2776382513

6. Decanoyl-CoA:acetyl-CoA C-acyltransferase, EC 2.3.1.16, 2.3.1.9
   Acetyl-CoA + Decanoyl-CoA ⇌ CoA + 3-Oxododecanoyl-CoA  (cytosol)
   Genes: 2776382512 or 2776382513

7. Hexanoyl-CoA:acetyl-CoA C-acyltransferase, EC 2.3.1.16, 2.3.1.9
   Acetyl-CoA + Hexanoyl-CoA ⇌ CoA + 3-Oxooctanoyl-CoA  (cytosol)
   Genes: 2776382512 or 2776382513

8. rxn03796, EC 2.3.1.16, 2.3.1.9
   CoA + Benzoyl acetyl-CoA ⇌ H+ + Acetyl-CoA + Benzoyl-CoA  (cytosol)
   Genes: 2776382512 or 2776382513

9. Acyl-CoA:acetyl-CoA C-acyltransferase, EC 2.3.1.16, 2.3.1.9
   Acetyl-CoA + Acyl-CoA ⇌ CoA + 3-Oxoacyl-CoA  (cytosol)
   Genes: 2776382512 or 2776382513

10. Lauroyl-CoA:acetyl-CoA C-acyltransferase, EC 2.3.1.16, 2.3.1.9
   Acetyl-CoA + Lauroyl-CoA ⇌ CoA + 3-Oxotetradecanoyl-CoA  (cytosol)
   Genes: 2776382512 or 2776382513

11. rxn07681, EC 2.3.1.16, 2.3.1.9
   Acetyl-CoA + OPC6-CoA ⇌ CoA + 3-Oxo-OPC8-CoA  (cytosol)
   Genes: 2776382512 or 2776382513

12. rxn07685, EC 2.3.1.16, 2.3.1.9
   Acetyl-CoA + OPC4-CoA ⇌ CoA + 3-Oxo-OPC6-CoA  (cytosol)
   Genes: 2776382512 or 2776382513

13. rxn07689, EC 2.3.1.16, 2.3.1.9
   Acetyl-CoA + (+)-7-Isojasmonic acid CoA ⇌ CoA + 3-Oxo-OPC4-CoA  (cytosol)
   Genes: 2776382512 or 2776382513

14. rxn07727, EC 2.3.1.16, 2.3.1.9
   Acetyl-CoA + (4Z,7Z,10Z,13Z,16Z,19Z)-Docosahexaenoyl-CoA ⇌ CoA + (6Z,9Z,12Z,15Z,18Z,21Z)-3-Oxotetracosahexa-6,9,12,15,18,21-enoyl-CoA  (cytosol)
   Genes: 2776382512 or 2776382513

15. rxn07743, EC 2.3.1.16, 2.3.1.9
   Acetyl-CoA + (4Z,7Z,10Z,13Z,16Z)-Docosapentaenoyl-CoA ⇌ CoA + (6Z,9Z,12Z,15Z,18Z)-3-Oxotetracosapenta-6,9,12,15,18-enoyl-CoA  (cytosol)
   Genes: 2776382512 or 2776382513

16. 7-methyl-3-oxo-6-octenoyl-CoA:acetyl-CoA C-acyltransferase, EC 2.3.1.16, 2.3.1.9
   CoA + 7-Methyl-3-oxo-6-octenoyl-CoA ⇌ Acetyl-CoA + 5-Methylhex-4-enoyl-CoA  (cytosol)
   Genes: 2776382512 or 2776382513

17. 3-methylcrotonyl-CoA:acetyl-CoA C-acyltransferase, EC 2.3.1.16, 2.3.1.9
   CoA + 5-Methyl-3-oxo-4-hexenoyl-CoA ⇌ H+ + Acetyl-CoA + Dimethylacryloyl-CoA  (cytosol)
   Genes: 2776382512 or 2776382513

18. 3-ketoacyl-CoA thiolase, EC 2.3.1.16, 2.3.1.9
   CoA + 3-Oxostearoyl-CoA → H+ + Acetyl-CoA + Palmitoyl-CoA  (cytosol)
   Genes: 2776382512 or 2776382513

19. 3alpha,7alpha,12alpha-trihydroxy-5beta-cholanoyl-CoA:propanoyl-CoA C-acyltransferase, EC 2.3.1.176
   Propionyl-CoA + Choloyl-CoA ⇌ CoA + 3alpha,7alpha,12alpha-Trihydroxy-5beta-24-oxocholestanoyl-CoA  (cytosol)
   Genes: 2776382512 or 2776382513

20. acetyl-CoA C-acyltransferase, putative / 3-ketoacyl-CoA thiolase, putative, EC 2.3.1.16, 2.3.1.9
   CoA + 3alpha,7alpha-Dihydroxy-5beta-24-oxocholestanoyl-CoA → Propionyl-CoA + Chenodeoxyglycocholoyl-CoA  (cytosol)
   Genes: 2776382512 or 2776382513

21. 4,8,12-Trimethyltridecanoyl-CoA:propanoyl-CoA C2-4,8,12-trimethyltridecanoyltransferase, EC 2.3.1.176
   Propionyl-CoA + 4,8,12-Trimethyltridecanoyl-CoA ⇌ CoA + 3-Oxopristanoyl-CoA  (cytosol)
   Genes: 2776382512 or 2776382513

22. Propanoyl-CoA:acetyl-CoA C-acyltransferase, EC 2.3.1.176
   Propionyl-CoA + Chenodeoxycholoyl-CoA ⇌ CoA + 3alpha,7alpha-Dihydroxy-5beta-24-oxocholestanoyl-CoA  (cytosol)
   Genes: 2776382512 or 2776382513